Transport, solvent extrusion in an organism or community that the file does not name
Subsystem of SRR9206046.asm1 (Gibbons-Lab/2021_microbiome_course_data), a genome-scale metabolic model of an organism or community that the file does not name. It holds 16 reactions and 7 genes.
The model file names no subsystems; reactions are grouped by the subsystem or pathway that their identifiers have in BiGG, VMH, KEGG or MetaCyc, so a group may be only a fragment of its pathway.

- Ampicillin [cytosol] + H+ [periplasm] -> Ampicillin [extracellular space] + H+ [cytosol]. Ampicilin  transport out via proton antiport TtgABC system  cytoplasmexternal, encoded by k141_64_493 or (k141_37_45 and k141_48_119 and k141_64_71).
- Ampicillin [periplasm] + H+ [periplasm] -> Ampicillin [extracellular space] + H+ [cytosol]. Ampicilin  transport out via proton antiport TtgABC system  periplasmexternal, encoded by k141_64_493 or (k141_37_45 and k141_48_119 and k141_64_71).
- Chloramphenicol [cytosol] + H+ [periplasm] -> Chloramphenicol [extracellular space] + H+ [cytosol]. Chloramphenicol extrusion, encoded by k141_64_493 or (k141_37_45 and k141_48_119 and k141_64_71).
- ATP [cytosol] + Chloramphenicol [cytosol] + H2O [cytosol] -> ADP [cytosol] + Chloramphenicol [extracellular space] + H+ [cytosol] + Phosphate [cytosol]. Chloramphenicol extrusion via ABC system, encoded by k141_32_62.
- Formaldehyde [cytosol] + H+ [periplasm] -> Formaldehyde [extracellular space] + H+ [cytosol]. Formaldehyde extrusion pump, encoded by k141_37_47 and k141_64_71.
- Formaldehyde [cytosol] + H+ [periplasm] -> Formaldehyde [periplasm] + H+ [cytosol]. Formaldehyde extrusion  pp, encoded by k141_40_17.
- H+ [periplasm] + Indole [cytosol] -> H+ [cytosol] + Indole [extracellular space]. Indole transport out via proton antiport  cytosolexternal, encoded by k141_64_493 or (k141_37_45 and k141_48_119 and k141_64_71).
- H+ [periplasm] + Indole [periplasm] -> H+ [cytosol] + Indole [extracellular space]. Indole transport out via proton antiport  periplasmexternal, encoded by k141_64_493 or (k141_37_45 and k141_48_119 and k141_64_71).
- H+ [periplasm] + M-Xylene [cytosol] -> H+ [cytosol] + M-Xylene [extracellular space]. M xylene  transport out via proton antiport  cytosolexternal, encoded by k141_64_493 or (k141_37_45 and k141_48_119 and k141_64_71).
- H+ [periplasm] + M-Xylene [periplasm] -> H+ [cytosol] + M-Xylene [extracellular space]. M xylene transport out via proton antiport  periplasmexternal, encoded by k141_64_493 or (k141_37_45 and k141_48_119 and k141_64_71).
- ATP [cytosol] + H2O [cytosol] + Phenylethyl alcohol [cytosol] -> ADP [cytosol] + H+ [cytosol] + Phenylethyl alcohol [extracellular space] + Phosphate [cytosol]. Phenylethanol extrusiont via ABC system, encoded by k141_32_62.
- H+ [periplasm] + P-methyltoluene [cytosol] -> H+ [cytosol] + P-methyltoluene [extracellular space]. P xylene  transport out via proton antiport  cytosolexternal, encoded by k141_64_493 or (k141_37_45 and k141_48_119 and k141_64_71).
- H+ [periplasm] + P-methyltoluene [periplasm] -> H+ [cytosol] + P-methyltoluene [extracellular space]. P xylene transport out via proton antiport  periplasmexternal, encoded by k141_64_493 or (k141_37_45 and k141_48_119 and k141_64_71).
- H+ [periplasm] + Toluene [cytosol] -> H+ [cytosol] + Toluene [extracellular space]. Toluene  transport out via proton antiport  cytosolexternal, encoded by k141_64_493 or (k141_37_45 and k141_48_119 and k141_64_71).
- H+ [periplasm] + Toluene [periplasm] -> H+ [cytosol] + Toluene [extracellular space]. Toluene transport out via proton antiport  periplasmexternal, encoded by k141_64_493 or (k141_37_45 and k141_48_119 and k141_64_71).
- H+ [periplasm] + Tetracycline [cytosol] -> H+ [cytosol] + Tetracycline [extracellular space]. Tetracycline transport via TtgABC  system, encoded by k141_64_493 or (k141_37_45 and k141_48_119 and k141_64_71).